A KEGG organism pathway
Organism: Paenarthrobacter sp. R1 (Prokaryotes > Bacteria > Actinomycetota > Paenarthrobacter)
Projected from a reference pathway through KEGG orthologs, so not all of it need apply to this organism.
Only part of this genome's gene assignments is listed here.

Genes
ffs (QN084_14580): signal recognition particle 4.5S RNA [K01983]
secA (QN084_03340): (GenBank) preprotein translocase subunit SecA [K03070; EC 7.4.2.8]
secE (QN084_04730): preprotein translocase subunit SecE [K03073]
secF (QN084_00245): preprotein translocase subunit SecF [K03074]
secG (QN084_21875): preprotein translocase subunit SecG [K03075]
secY (QN084_04535): preprotein translocase subunit SecY [K03076]
lepB (QN084_01395): (GenBank) signal peptidase I [K03100; EC 3.4.21.89]
lepB (QN084_01400): (GenBank) signal peptidase I [K03100; EC 3.4.21.89]
lepB (QN084_23025): (GenBank) signal peptidase I [K03100; EC 3.4.21.89]
lspA (QN084_01190): (GenBank) signal peptidase II [K03101; EC 3.4.23.36]
lspA (QN084_12425): (GenBank) signal peptidase II [K03101; EC 3.4.23.36]
lspA (QN084_13195): (GenBank) signal peptidase II [K03101; EC 3.4.23.36]
lspA (QN084_13280): (GenBank) signal peptidase II [K03101; EC 3.4.23.36]
lspA (QN084_19775): (GenBank) signal peptidase II [K03101; EC 3.4.23.36]
ffh (QN084_01455): (GenBank) signal recognition particle protein [K03106; EC 3.6.5.4]
ftsY (QN084_01480): fused signal recognition particle receptor [K03110]
tatA (QN084_22325): sec-independent protein translocase protein TatA [K03116]
tatC (QN084_22330): sec-independent protein translocase protein TatC [K03118]
yajC (QN084_00255): preprotein translocase subunit YajC [K03210]
yidC (QN084_10790): YidC/Oxa1 family membrane protein insertase [K03217]

The pathway described above: Protein export - Paenarthrobacter sp. R1
KEGG pathway phrz03060
Class: Genetic Information Processing > Folding, sorting and degradation
